Phenylalanine, tyrosine and tryptophan biosynthesis in Aspergillus
Subsystem of OtherAsp_10_50_loc (panAsp-GEM), a genome-scale metabolic model of Aspergillus. It holds 6 reactions and 3 genes.

1. L-Phenylalanine:2-oxoglutarate aminotransferase (R00694_EXP_1), EC 2.6.1.1, 2.6.1.5, 2.6.1.9, 2.6.1.57
   2-Oxoglutarate + L-Phenylalanine <-> L-Glutamate + Phenylpyruvate  (cytoplasm)
   Genes: cluster_10848
   Note: Included by getKEGGModelForOrganism (using HMMs)

2. L-tyrosine:2-oxoglutarate aminotransferase (R00734_EXP_1), EC 2.6.1.1, 2.6.1.5, 2.6.1.9, 2.6.1.57
   2-Oxoglutarate + L-Tyrosine <-> L-Glutamate + 3-(4-Hydroxyphenyl)pyruvate  (cytoplasm)
   Genes: cluster_10848
   Note: Included by getKEGGModelForOrganism (using HMMs)

3. L-Phenylalanine:2-oxoglutarate aminotransferase (R00694_EXP_2), EC 2.6.1.1, 2.6.1.5, 2.6.1.9, 2.6.1.57
   2-Oxoglutarate + L-Phenylalanine <-> L-Glutamate + Phenylpyruvate  (cytoplasm)
   Genes: cluster_7441
   Note: Included by getKEGGModelForOrganism (using HMMs)

4. L-Phenylalanine:2-oxoglutarate aminotransferase (R00694_EXP_3), EC 2.6.1.1, 2.6.1.5, 2.6.1.9, 2.6.1.57
   2-Oxoglutarate + L-Phenylalanine <-> L-Glutamate + Phenylpyruvate  (cytoplasm)
   Genes: cluster_9403
   Note: Included by getKEGGModelForOrganism (using HMMs)

5. L-tyrosine:2-oxoglutarate aminotransferase (R00734_EXP_2), EC 2.6.1.1, 2.6.1.5, 2.6.1.9, 2.6.1.57
   2-Oxoglutarate + L-Tyrosine <-> L-Glutamate + 3-(4-Hydroxyphenyl)pyruvate  (cytoplasm)
   Genes: cluster_7441
   Note: Included by getKEGGModelForOrganism (using HMMs)

6. L-tyrosine:2-oxoglutarate aminotransferase (R00734_EXP_3), EC 2.6.1.1, 2.6.1.5, 2.6.1.9, 2.6.1.57
   2-Oxoglutarate + L-Tyrosine <-> L-Glutamate + 3-(4-Hydroxyphenyl)pyruvate  (cytoplasm)
   Genes: cluster_9403
   Note: Included by getKEGGModelForOrganism (using HMMs)

Genes: cluster_10848, cluster_7441, cluster_9403